Cardiolipin Biosynthesis CL(14:0/14:1(9Z)/16:0/28:0) (SMP0007696, PW008554)

Organism: Saccharomyces cerevisiae
Category: Metabolite Pathway / Metabolic

Description:
The biosynthesis of cardiolipin (CL) begins in the endoplasmic reticulum. Glycerone phosphate interacts with an NADPH resulting in the release of NADP and glycerol 3-phosphate. Glycerol 3-phosphate reacts with glycerol-3-phosphate O-acyltransferase resulting in the release of 1-acyl-sn-glycerol 3-phosphate (lysophosphatidic acid or LysoPA). The resulting compound reacts with an acyl-CoA via lysophosphatidate acyltransferase, resulting in the release of a phosphatidic acid (PA or 1,2-diacyl-sn-glycerol 3-phosphate). Phosphatidic acid is transported to the mitochondrial outer membrane. Once in, it gets transported into the mitochondrial inner membrane. The phosphatidic acid reacts with cytidine triphosphate through a phosphatidate cytidyltransferase resulting in the release of a CDP-diacylglycerol (CDP-DG). The resulting compound reacts with a glycerol 3-phosphate through a CDP-diacylglycerol-glycerol-3-phosphate 3-phosphatidyltransferase resulting in the release of cytidine monophosphate and phosphatidylglycerophosphate (PGP). PGP reacts with phosphatidylglycerophosphatase GEP4 resulting in the release of phosphatidylglycerol (PG). PG reacts with a CDP-DG through a cardiolipin synthase resulting in the release of CL and cytidine monophosphate. Cardiolipin remodelling begins with the removal of an acyl chain to form 1-monolysocardiolipin (1-MLCL) via the lipase Cld1p. This is followed by the enzyme Taz1p transferring an acyl chain from a phospholipid (e.g. phosphatidylcholine) to reform cardiolipin.

Steps:
1. Hydrogen Ion + Glycerone phosphate + NADPH => NADP + Glycerol 3-phosphate
2. (2E)-Hexadecenoyl-CoA + Glycerol 3-phosphate => Coenzyme A + 1-palmitoylglycerol 3-phosphate; catalysed by Glycerol-3-phosphate O-acyltransferase (GPT2, SCT1)
3. Palmityl-CoA + 1-palmitoylglycerol 3-phosphate => Coenzyme A + PA(14:0/14:1(9Z)); catalysed by oleoyl-CoA: lysophosphatidate acyltransferase (LOA1, ALE1, TGL4, SLC1, TGL5)
4. Transport: PA(14:0/14:1(9Z)) [Mitochondrial Outer Membrane] => PA(14:0/14:1(9Z)) [Inner Membrane]; transporter: Ups1/Mdm35p heterodimer (UPS1, MDM35)
5. Transport: PA(14:0/14:1(9Z)) [Endoplasmic Reticulum] => PA(14:0/14:1(9Z)) [Mitochondrial Outer Membrane]; transporter: ERMES COMPLEX (MMM1, MDM12, MDM10, MDM34)
6. PA(14:0/14:1(9Z)) + Cytidine triphosphate + Hydrogen Ion => CDP-DG(14:0/14:1(9Z)) + Pyrophosphate; catalysed by Phosphatidate cytidylyltransferase (CDS1, TAM41); EC 2.7.7.41
7. CDP-DG(14:0/14:1(9Z)) + Glycerol 3-phosphate => Cytidine monophosphate + PGP(16:0/16:0) + Hydrogen Ion; catalysed by CDP-diacylglycerol--glycerol-3-phosphate 3-phosphatidyltransferase (PGS1); EC 2.7.8.5
8. Water + PGP(16:0/16:0) => PG(16:0/16:0) + Phosphate; catalysed by Phosphatidylglycerophosphatase GEP4, mitochondrial (GEP4); EC 3.1.3.27
9. PG(16:0/16:0) + CDP-DG(16:0/28:0) => Cytidine monophosphate + Hydrogen Ion + CL(14:0/14:1(9Z)/16:0/28:0); catalysed by Cardiolipin synthase (CMP-forming) (CRD1); EC 2.7.8.41
10. CL(14:0/14:1(9Z)/16:0/28:0) => CL(14:0/14:1(9Z)/16:0/28:0) (the change is not specified)
11. CL(14:0/14:1(9Z)/16:0/28:0) => 1-MLCL(0:0/14:0/14:1(9Z)/16:0); catalysed by lipase Cldp1 (CENPK1137D_3078)
12. 1-MLCL(0:0/14:0/14:1(9Z)/16:0) => 2-MLCL(14:0/14:1(9Z)/16:0/0:0)
13. 2-MLCL(14:0/14:1(9Z)/16:0/0:0) => 2-MLCL(14:0/14:1(9Z)/16:0/0:0) (the change is not specified)
14. 2-MLCL(14:0/14:1(9Z)/16:0/0:0) => CL(14:0/14:1(9Z)/16:0/28:0); catalysed by transacylase Taz1p (CENPK1137D_1833)

Proteins:
Glycerol-3-phosphate O-acyltransferase 2 (GPT2, P36148); Glycerol-3-phosphate O-acyltransferase 1 (SCT1, P32784); acyl-CoA:lyso-phospholipid acyltransferase (ALE1, Q08548); Probable 1-acyl-sn-glycerol-3-phosphate acyltransferase (SLC1, P33333); Lipase 4 (TGL4, P36165); Lysophosphatidic acid:oleoyl-CoA acyltransferase 1 (LOA1, Q06508); Lipase 5 (TGL5, Q12043); CDP-diacylglycerol--glycerol-3-phosphate 3-phosphatidyltransferase (PGS1, P25578); Phosphatidate cytidylyltransferase, mitochondrial (TAM41, P53230); Phosphatidylglycerophosphatase GEP4, mitochondrial (GEP4, P38812); Protein UPS1, mitochondrial (UPS1, Q05776); Mitochondrial distribution and morphology protein 34 (MDM34, P53083); Phosphatidate cytidylyltransferase (CDS1, P38221); Mitochondrial distribution and morphology protein 35 (MDM35, O60200); Maintenance of mitochondrial morphology protein 1 (MMM1, P41800); Mitochondrial distribution and morphology protein 10 (MDM10, P18409); Mitochondrial distribution and morphology protein 12 (MDM12, Q92328); Cardiolipin synthase (CMP-forming) (CRD1, Q07560); lipase Cldp1 (CENPK1137D_3078, N1P9W4); transacylase Taz1p (CENPK1137D_1833, N1NWI7)

Metabolites:
(2E)-Hexadecenoyl-CoA; 1-MLCL(0:0/14:0/14:1(9Z)/16:0); 1-palmitoylglycerol 3-phosphate; 2-MLCL(14:0/14:1(9Z)/16:0/0:0); CDP-DG(14:0/14:1(9Z)); CDP-DG(16:0/28:0); CL(14:0/14:1(9Z)/16:0/28:0); Coenzyme A; Cytidine monophosphate; Cytidine triphosphate; Glycerol 3-phosphate; Glycerone phosphate; Hydrogen Ion; NADP; NADPH; PA(14:0/14:1(9Z)); PG(16:0/16:0); PGP(16:0/16:0); Palmityl-CoA; Phosphate; Pyrophosphate; Water

References:
PMID 8196651, PMID 7961476, PMID 15210723, PMID 7476212, PMID 8789261, PMID 9169874, PMID 11544256, PMID 8196765, PMID 24374639, PMID 7608137, PMID 1332308, PMID 8972579, PMID 8203164